Histidine metabolism in an organism or community that the file does not name
Subsystem of Model Exported from COBRA Toolbox (emilpaulitz/PCM), a genome-scale metabolic model of an organism or community that the file does not name. It holds 13 reactions and 6 genes.

1. 1-(5-phospho-D-ribosyl)-ATP:diphosphate phospho-alpha-D-ribosyl-transferase (R01071_EXP_1), EC 2.4.2.17
   Diphosphate, Pyrophosphate + 1-(5-Phospho-D-ribosyl)-ATP + 3.84815 prot_G00085 => Adenosine 5-triphosphate + 6 H+, proton + 5-Phosphoribosyl 1-pyrophosphate  (chloroplast)
   Genes: ATBur_0_1G18590

2. 1-(5-phospho-D-ribosyl)-ATP:diphosphate phospho-alpha-D-ribosyl-transferase (reversible) (R01071_REV_EXP_1), EC 2.4.2.17
   Adenosine 5-triphosphate + 6 H+, proton + 5-Phosphoribosyl 1-pyrophosphate + 3.84815 prot_G00085 => Diphosphate, Pyrophosphate + 1-(5-Phospho-D-ribosyl)-ATP  (chloroplast)
   Genes: ATBur_0_1G18590

3. 1-(5-phospho-D-ribosyl)-ATP:diphosphate phospho-alpha-D-ribosyl-transferase (R01071_EXP_2), EC 2.4.2.17
   Diphosphate, Pyrophosphate + 1-(5-Phospho-D-ribosyl)-ATP + 3.81934 prot_G00148 => Adenosine 5-triphosphate + 6 H+, proton + 5-Phosphoribosyl 1-pyrophosphate  (chloroplast)
   Genes: ATBur_0_1G52120

4. 1-(5-phospho-D-ribosyl)-ATP:diphosphate phospho-alpha-D-ribosyl-transferase (reversible) (R01071_REV_EXP_2), EC 2.4.2.17
   Adenosine 5-triphosphate + 6 H+, proton + 5-Phosphoribosyl 1-pyrophosphate + 3.81934 prot_G00148 => Diphosphate, Pyrophosphate + 1-(5-Phospho-D-ribosyl)-ATP  (chloroplast)
   Genes: ATBur_0_1G52120

5. Phosphoribosyl-ATP pyrophosphohydrolase (R04035), EC 3.6.1.31
   H2O, water + 1-(5-Phospho-D-ribosyl)-ATP + 0.44804 prot_standard => Diphosphate, Pyrophosphate + 3 H+, proton + Phosphoribosyl-AMP  (chloroplast)

6. 5-Amino-2-oxopentanoate:2-oxoglutarate aminotransferase (R03243), EC 2.6.1.9
   alpha-Ketoglutarate, 2-Oxoglutarate + H+, proton + L-Histidinol phosphate + 0.0254903 prot_G00102 => Glutamate + 3-(Imidazol-4-yl)-2-oxopropyl phosphate  (chloroplast)
   Genes: ATBur_0_1G64140

7. 5-Amino-2-oxopentanoate:2-oxoglutarate aminotransferase (reversible) (R03243_REV), EC 2.6.1.9
   Glutamate + 3-(Imidazol-4-yl)-2-oxopropyl phosphate + 0.00350287 prot_G00102 => alpha-Ketoglutarate, 2-Oxoglutarate + H+, proton + L-Histidinol phosphate  (chloroplast)
   Genes: ATBur_0_1G64140

8. L-histidinol-phosphate phosphohydrolase (R03013), EC 3.1.3.15
   H2O, water + L-Histidinol phosphate + 0.44804 prot_standard => Orthophosphate + 2 H+, proton + L-histidinol  (chloroplast)

9. 1-(5-phospho-D-ribosyl)-AMP 1,6-hydrolase (R04037), EC 3.5.4.19
   H2O, water + Phosphoribosyl-AMP + 0.44804 prot_standard => 5-(5-Phospho-D-ribosylaminoformimino)-1-(5-phosphoribosyl)-imidazole-4-carboxamide  (chloroplast)

10. N-(5'-phospho-D-ribosylformimino)-5-amino-1- (5''-phospho-D-ribosyl)-4-imidazolecarboxamide ketol-isomerase; (R04640), EC 5.3.1.16
   5-(5-Phospho-D-ribosylaminoformimino)-1-(5-phosphoribosyl)-imidazole-4-carboxamide + 0.44804 prot_standard => N-(5'-Phospho-D-1'-ribulosylformimino)-5-amino-1-(5''-phospho-D-ribosyl)-4-imidazolecarboxamide  (chloroplast)

11. 5-[(5-phospho-1-deoxy-D-ribulos-1-ylamino)methylideneamino]-1-(5-phospho-beta-D-ribosyl)imidazole-4-carboxamide D-erythro-1-(imidazol-4-yl)glycerol 3-phosphate-lyase (L-glutamine-hydrolysing; 5-amino-1-(5-phospho-beta-D-ribosyl)imidazole-4-carboxamide-forming) (R04558), EC 4.3.2.10
   Glutamine + N-(5'-Phospho-D-1'-ribulosylformimino)-5-amino-1-(5''-phospho-D-ribosyl)-4-imidazolecarboxamide + 1.81741 prot_G01106 => Glutamate + 3 H+, proton + D-erythro-1-(Imidazol-4-yl)glycerol 3-phosphate + 5-amino-1-(5-phospho-D-ribosyl)imidazole-4-carboxamide  (chloroplast)
   Genes: ATBur_0_4G34050

12. D-erythro-1-(Imidazol-4-yl)glycerol 3-phosphate hydro-lyase (R03457_EXP_1), EC 4.2.1.19
   D-erythro-1-(Imidazol-4-yl)glycerol 3-phosphate + 0.00677861 prot_G00695 => H2O, water + 3-(Imidazol-4-yl)-2-oxopropyl phosphate  (chloroplast)
   Genes: ATBur_0_3G31670

13. D-erythro-1-(Imidazol-4-yl)glycerol 3-phosphate hydro-lyase (R03457_EXP_2), EC 4.2.1.19
   D-erythro-1-(Imidazol-4-yl)glycerol 3-phosphate + 0.00680722 prot_G01173 => H2O, water + 3-(Imidazol-4-yl)-2-oxopropyl phosphate  (chloroplast)
   Genes: ATBur_0_4G22170

Genes: ATBur_0_1G18590, ATBur_0_1G52120, ATBur_0_1G64140, ATBur_0_3G31670, ATBur_0_4G22170, ATBur_0_4G34050